BF_RA_Cellulose (itsamit/BovineGut): Reactions with no subsystem (part 1 of 6)
Organism: an organism or community that the file does not name
835 reactions and 471 genes.

1. EX_cpd08636_b
   4-5-dihydroxy-2-3-pentanedione ->  (cytosol) Closed in the default model.

2. EX_cpd15302_b
   glycogen(n-1) ->  (cytosol) Closed in the default model.

3. EX_cpd02701_b
   S-Adenosyl-4-methylthio-2-oxobutanoate ->  (cytosol) Closed in the default model.

4. EX_cpd11416_b
   Biomass <->  (cytosol)

5. EX_cpd11576_b
   L-methionine R-oxide ->  (extracellular space) Closed in the default model.

6. EX_cpd04097_b
   Pb ->  (extracellular space) Closed in the default model.

7. EX_cpd01030_b
   Salicin ->  (extracellular space) Closed in the default model.

8. EX_cpd00129_b
   L-Proline ->  (extracellular space) Closed in the default model.

9. EX_cpd00971_b
   Na+ <->  (extracellular space)

10. EX_cpd01012_b
   Cd2+ ->  (extracellular space) Closed in the default model.

11. EX_cpd00276_b
   GLUM ->  (extracellular space) Closed in the default model.

12. EX_cpd00082_b
   D-Fructose ->  (extracellular space) Closed in the default model.

13. EX_cpd00001_b
   H2O ->  (extracellular space) Closed in the default model.

14. EX_cpd00058_b
   Cu2+ <->  (extracellular space)

15. EX_cpd00067_b
   H+ ->  (extracellular space)

16. EX_cpd00314_b
   D-Mannitol ->  (extracellular space) Closed in the default model.

17. EX_cpd11595_b
   chromate ->  (extracellular space) Closed in the default model.

18. EX_cpd00013_b
   NH3 ->  (extracellular space) Closed in the default model.

19. EX_cpd00051_b
   L-Arginine ->  (extracellular space) Closed in the default model.

20. EX_cpd00064_b
   Ornithine ->  (extracellular space) Closed in the default model.

21. EX_cpd11578_b
   hexanesulfonate ->  (extracellular space) Closed in the default model.

22. EX_cpd00179_b
   Maltose ->  (extracellular space) Closed in the default model.

23. EX_cpd00355_b
   Nicotinamide ribonucleotide ->  (extracellular space) Closed in the default model.

24. EX_cpd00060_b
   L-Methionine <->  (extracellular space)

25. EX_cpd00034_b
   Zn2+ <->  (extracellular space)

26. EX_cpd00076_b
   Sucrose ->  (extracellular space) Closed in the default model.

27. EX_cpd11579_b
   ethanesulfonate ->  (extracellular space) Closed in the default model.

28. EX_cpd01171_b
   Dulcose ->  (extracellular space) Closed in the default model.

29. EX_cpd00210_b
   Taurine ->  (extracellular space) Closed in the default model.

30. EX_cpd00637_b
   D-Methionine ->  (extracellular space) Closed in the default model.

31. EX_cpd00122_b
   N-Acetyl-D-glucosamine ->  (extracellular space) Closed in the default model.

32. EX_cpd03696_b
   Ursin ->  (extracellular space) Closed in the default model.

33. EX_cpd00220_b
   Riboflavin <->  (extracellular space)

34. EX_cpd01262_b
   Amylotriose ->  (extracellular space) Closed in the default model.

35. EX_cpd00588_b
   Sorbitol ->  (extracellular space) Closed in the default model.

36. EX_cpd00254_b
   Mg <->  (extracellular space)

37. EX_cpd00138_b
   D-Mannose ->  (extracellular space) Closed in the default model.

38. EX_cpd03048_b
   Isethionate ->  (extracellular space) Closed in the default model.

39. EX_cpd11596_b
   butanesulfonate ->  (extracellular space) Closed in the default model.

40. EX_cpd10516_b
   fe3 <->  (extracellular space)

41. EX_cpd00149_b
   Co2+ <->  (extracellular space)

42. EX_cpd01914_b
   L-Methionine S-oxide ->  (extracellular space) Closed in the default model.

43. EX_cpd00531_b
   Hg2+ ->  (extracellular space) Closed in the default model.

44. EX_cpd00395_b
   L-Cysteate ->  (extracellular space) Closed in the default model.

45. EX_cpd00027_b
   D-Glucose <->  (extracellular space)

46. EX_cpd00009_b
   Phosphate <->  (extracellular space)

47. EX_cpd11575_b
   MOPS ->  (extracellular space) Closed in the default model.

48. EX_cpd00794_b
   TRHL ->  (extracellular space) Closed in the default model.

49. EX_cpd00226_b
   HYXN ->  (extracellular space) Closed in the default model.

50. EX_cpd09878_b
   Sulfoacetate ->  (extracellular space) Closed in the default model.

51. EX_cpd00048_b
   Sulfate <->  (extracellular space)

52. EX_cpd01329_b
   Maltohexaose ->  (extracellular space) Closed in the default model.

53. EX_cpd00104_b
   BIOT ->  (extracellular space) Closed in the default model.

54. EX_cpd00007_b
   O2 ->  (extracellular space) Closed in the default model.

55. EX_cpd08023_b
   methanesulfonate ->  (extracellular space) Closed in the default model.

56. EX_cpd00092_b
   Uracil ->  (extracellular space) Closed in the default model.

57. EX_cpd00011_b
   CO2 <->  (extracellular space)

58. EX_cpd00069_b
   L-Tyrosine ->  (extracellular space) Closed in the default model.

59. EX_cpd00357_b
   TTP ->  (extracellular space) Closed in the default model.

60. EX_cpd01080_b
   ocdca ->  (extracellular space) Closed in the default model.

61. EX_cpd11583_b
   Ala-Leu ->  (extracellular space) Closed in the default model.

62. EX_cpd00065_b
   L-Tryptophan ->  (extracellular space) Closed in the default model.

63. EX_cpd00028_b
   Heme ->  (extracellular space) Closed in the default model.

64. EX_cpd11606_b
   Menaquinone 7 ->  (extracellular space) Closed in the default model.

65. EX_cpd00264_b
   Spermidine ->  (extracellular space) Closed in the default model.

66. EX_cpd00099_b
   Cl- <->  (extracellular space)

67. EX_cpd00030_b
   Mn2+ <->  (extracellular space)

68. EX_cpd00516_b
   meso-2,6-Diaminopimelate ->  (extracellular space) Closed in the default model.

69. EX_cpd00205_b
   K+ <->  (extracellular space)

70. EX_cpd01133_b
   Stachyose ->  (extracellular space) Closed in the default model.

71. EX_cpd00066_b
   L-Phenylalanine ->  (extracellular space) Closed in the default model.

72. EX_cpd00393_b
   Folate <->  (extracellular space)

73. EX_cpd01188_b
   Lanosterol <->  (extracellular space)

74. EX_cpd00063_b
   Ca2+ <->  (extracellular space)

75. EX_cpd00322_b
   L-Isoleucine ->  (extracellular space) Closed in the default model.

76. EX_cpd00305_b
   Thiamin ->  (extracellular space) Closed in the default model.

77. EX_cpd11584_b
   Ala-His ->  (extracellular space) Closed in the default model.

78. EX_cpd00010_b
   CoA ->  (extracellular space) Closed in the default model.

79. EX_cpd00182_b
   Adenosine ->  (extracellular space) Closed in the default model.

80. N-Acyl-L-aspartate amidohydrolase (rxn00390_c0ra), EC 3.5.1.15
   H2O + N-Acyl-L-aspartate <-> L-Aspartate + Carboxylic acid  (c0ra)
   Genes: fig|6666666.1104744.peg.2848

81. aminopeptidase (rxn12637_c0ra), EC 3.4.13.18
   gly-asp-L + H2O <-> Glycine + L-Aspartate  (c0ra)
   Genes: fig|6666666.1104744.peg.65 or fig|6666666.1104744.peg.469

82. Gly-Phe aminopeptidase (rxn12846_c0ra), EC 3.4.11.2
   Gly-Phe + H2O <-> L-Phenylalanine + Glycine  (c0ra)
   Genes: fig|6666666.1104744.peg.65 or fig|6666666.1104744.peg.469

83. aminopeptidase (rxn12641_c0ra), EC 3.4.13.18
   L-alanylglycine + H2O <-> L-Alanine + Glycine  (c0ra)
   Genes: fig|6666666.1104744.peg.65 or fig|6666666.1104744.peg.469

84. Gly-Try aminopeptidase (rxn12847_c0ra), EC 3.4.11.2
   Gly-Tyr + H2O <-> Glycine + L-Tyrosine  (c0ra)
   Genes: fig|6666666.1104744.peg.65 or fig|6666666.1104744.peg.469

85. aminopeptidase (rxn12646_c0ra), EC 3.4.13.18
   Gly-Gln + H2O <-> Glycine + L-Glutamine  (c0ra)
   Genes: fig|6666666.1104744.peg.65 or fig|6666666.1104744.peg.469

86. Gly-Cys aminopeptidase (rxn12844_c0ra), EC 3.4.11.2
   Gly-Cys + H2O <-> Glycine + L-Cysteine  (c0ra)
   Genes: fig|6666666.1104744.peg.65 or fig|6666666.1104744.peg.469

87. methionyl aminopeptidase (rxn12634_c0ra)
   gly-glu-L + H2O <-> L-Glutamate + Glycine  (c0ra)
   Genes: fig|6666666.1104744.peg.65 or fig|6666666.1104744.peg.469

88. 10-Formyltetrahydrofolate:L-glutamate ligase (ADP-forming) (rxn01210_c0ra), EC 6.3.2.12, 6.3.2.17
   10-Formyltetrahydrofolate + ATP + L-Glutamate -> 10-Formyl-THF-L-glutamate + ADP + Phosphate + H+  (c0ra)
   Genes: (fig|6666666.1104744.peg.2605 or fig|6666666.1104744.peg.1463) and (fig|6666666.1104744.peg.1463 or fig|6666666.1104744.peg.2605)

89. methionyl aminopeptidase (rxn12640_c0ra)
   ala-L-glu-L + H2O <-> L-Glutamate + L-Alanine  (c0ra)
   Genes: fig|6666666.1104744.peg.65 or fig|6666666.1104744.peg.469

90. 4-Hydroxy-L-glutamate:2-oxoglutarate aminotransferase (rxn02339_c0ra), EC 2.6.1.23
   4-Hydroxy-L-glutamate + 2-Oxoglutarate <-> 4-Hydroxy-2-oxoglutarate + L-Glutamate  (c0ra)
   Genes: fig|6666666.1104744.peg.994 or fig|6666666.1104744.peg.1895

91. ATP:L-glutamate 1-phosphotransferase (rxn00181_c0ra), EC 2.7.2.13
   ATP + L-Glutamate + H+ <-> L-Glutamyl 1-phosphate + ADP  (c0ra)
   Genes: fig|6666666.1104744.peg.1122

92. GramPositiveBiomass auto biomass (bio1ra)
   0.00180606 Stearoyllipoteichoic acid (n=24), linked, glucose substituted + DNA replication + 0.00180606 tcam + 0.00858713 phosphatidylethanolamine dioctadecanoyl + 41.2914 ATP + 0.00180606 Anteisoheptadecanoyllipoteichoic acid (n=24), linked, N-acetyl-D-glucosamine + 0.186842 L-Threonine + 0.00180606 Stearoyllipoteichoic acid (n=24), linked, N-acetyl-D-glucosamine + 0.267561 L-Alanine + 0.00180606 glycerol teichoic acid (n=45), linked, glucose substituted + 0.00180606 Isoheptadecanoyllipoteichoic acid (n=24), linked, D-alanine substituted + 0.00180606 glycerol teichoic acid (n=45), linked, D-ala substituted + 0.0282247 UTP + RNA transcription + 0.00180606 Isoheptadecanoyllipoteichoic acid (n=24), linked, N-acetyl-D-glucosamine + 0.00793966 Sulfate + 0.00793966 Mg + 0.00793966 ACP + 0.00180606 glycerol teichoic acid (n=45), linked, unsubstituted + 0.00180606 Anteisoheptadecanoyllipoteichoic acid (n=24), linked, unsubstituted + 0.00793966 10-Formyltetrahydrofolate + 0.34746 L-Leucine + 0.00793966 Cl- + 0.307716 L-Valine + 0.0134367 dCTP + 0.0134367 dGTP + 0.00793966 NAD + 0.00793966 Calomide + 0.0134367 dATP + 0.00793966 NADP + Protein biosynthesis + 0.148326 L-Asparagine + 0.00858713 Diisoheptadecanoylphosphatidylglycerol + 0.00793966 Co2+ + 0.00180606 Isoheptadecanoyllipoteichoic acid (n=24), linked, unsubstituted + 0.00180606 Stearoyllipoteichoic acid (n=24), linked, D-alanine substituted + 0.00858713 Dianteisoheptadecanoylphosphatidylglycerol + 0.00858713 Dianteisoheptadecanoylphosphatidylethanolamine + 0.00180606 Anteisoheptadecanoyllipoteichoic acid (n=24), linked, glucose substituted + 0.00858713 Isoheptadecanoylcardiolipin (B. subtilis) + 0.00858713 Diisoheptadecanoylphosphatidylethanolamine + 0.00793966 GSH + 0.00858713 Stearoylcardiolipin (B. subtilis) + 0.00180606 Stearoyllipoteichoic acid (n=24), linked, unsubstituted + 0.00793966 Cu2+ + 0.00180606 Anteisoheptadecanoyllipoteichoic acid (n=24), linked, D-alanine substituted + 0.00180606 Isoheptadecanoyllipoteichoic acid (n=24), linked, glucose substituted + 0.00180606 Peptidoglycan polymer (n subunits) + 0.00793966 5-Methyltetrahydrofolate + 0.00793966 CoA + 0.00793966 S-Adenosyl-L-methionine + 0.00793966 Mn2+ + 0.00793966 K+ + 0.00793966 fe3 + 0.00793966 Fe2+ + 0.00793966 Heme + 0.00793966 FAD + 0.00180606 Bactoprenyl diphosphate + 0.00793966 Putrescine + 0.00793966 Ca2+ + 0.148326 L-Aspartate + 0.00858713 Anteisoheptadecanoylcardiolipin (B. subtilis) + 0.193398 L-Arginine + 0.261005 L-Glutamine + 0.216753 L-Serine + 0.270429 L-Isoleucine + 0.00793966 Riboflavin + 0.00858713 Phosphatidylglycerol dioctadecanoyl + 0.0134367 TTP + 0.261005 L-Glutamate + 0.00793966 Pyridoxal phosphate + 0.00793966 Siroheme + 0.113498 L-Methionine + 0.409331 Glycine + 0.00793966 Tetrahydrofolate + 0.0424026 GTP + 0.0544956 L-Tryptophan + 0.11104 L-Tyrosine + 0.176189 L-Phenylalanine -> Biomass + 45.257 H+ + 0.00793966 Dimethylbenzimidazole + 0.00793966 Cobinamide + 0.00722423 Peptidoglycan polymer (n-1 subunits) + 0.00793966 apo-ACP + 41.2491 Phosphate + 45.354 H2O + 41.257 ADP  (c0ra)

93. Teichoic acid (glucose substituted) export (rxn10195_c0ra), EC 3.6.3.40
   Prenol-45n teichoic acid-glucose substituted + Peptidoglycan polymer (n-1 subunits) <-> glycerol teichoic acid (n=45), linked, glucose substituted + H+ + Undecaprenylphosphate  (c0ra)
   Genes: (fig|6666666.1104744.peg.1105 or fig|6666666.1104744.peg.879) and unknown gene

94. Teichoic acid (unsubstituted) export (rxn10194_c0ra), EC 3.6.3.40
   Prenol-45n teichoic acid + Peptidoglycan polymer (n-1 subunits) <-> glycerol teichoic acid (n=45), linked, unsubstituted + H+ + Undecaprenylphosphate  (c0ra)
   Genes: (fig|6666666.1104744.peg.1105 or fig|6666666.1104744.peg.879) and unknown gene

95. Teichoic acid (D-alanine substituted) export (rxn10196_c0ra), EC 3.6.3.40
   Prenol-45n teichoic acid-alanine substituted + Peptidoglycan polymer (n-1 subunits) <-> glycerol teichoic acid (n=45), linked, D-ala substituted + H+ + Undecaprenylphosphate  (c0ra)
   Genes: unknown gene and (fig|6666666.1104744.peg.1105 or fig|6666666.1104744.peg.879)

96. Peptidoglycan subunit synthesis (rxn10199_c0ra)
   Undecaprenyl-diphospho-N-acetylmuramoyl--N-acetylglucosamine-L-ala-D-glu-meso-2-6-diaminopimeloyl-D-ala-D-ala + Peptidoglycan polymer (n-1 subunits) <-> Peptidoglycan polymer (n subunits) + Bactoprenyl diphosphate  (c0ra)
   Genes: fig|6666666.1104744.peg.1928

97. methionyl aminopeptidase (rxn12644_c0ra)
   ala-L-Thr-L + H2O <-> L-Threonine + L-Alanine  (c0ra)
   Genes: fig|6666666.1104744.peg.65 or fig|6666666.1104744.peg.469

98. aminopeptidase (rxn12639_c0ra), EC 3.4.13.18
   Ala-Gln + H2O <-> L-Alanine + L-Glutamine  (c0ra)
   Genes: fig|6666666.1104744.peg.65 or fig|6666666.1104744.peg.469

99. aminopeptidase (rxn12633_c0ra), EC 3.4.13.18
   ala-L-asp-L + H2O <-> L-Alanine + L-Aspartate  (c0ra)
   Genes: fig|6666666.1104744.peg.65 or fig|6666666.1104744.peg.469

100. aminopeptidase (rxn12642_c0ra), EC 3.4.13.18
   Ala-His + H2O <-> L-Alanine + L-Histidine  (c0ra)
   Genes: fig|6666666.1104744.peg.65 or fig|6666666.1104744.peg.469

101. methionyl aminopeptidase (rxn12636_c0ra)
   met-L-ala-L + H2O + H+ <-> L-Alanine + L-Methionine  (c0ra)
   Genes: fig|6666666.1104744.peg.65 or fig|6666666.1104744.peg.469

102. aminopeptidase (rxn12635_c0ra), EC 3.4.13.18
   Gly-Met + H2O <-> Glycine + L-Methionine  (c0ra)
   Genes: fig|6666666.1104744.peg.65 or fig|6666666.1104744.peg.469

103. Gly-Leu aminopeptidase (rxn12845_c0ra), EC 3.4.11.2
   Gly-Leu + H2O <-> Glycine + L-Leucine  (c0ra)
   Genes: fig|6666666.1104744.peg.65 or fig|6666666.1104744.peg.469

104. Glycodeoxycholate amidohydrolase (rxn03094_c0ra), EC 3.5.1.24
   Glycodeoxycholate + H2O <-> Glycine + Deoxycholate  (c0ra)
   Genes: fig|6666666.1104744.peg.2012

105. methionyl aminopeptidase (rxn12645_c0ra)
   gly-asn-L + H2O <-> Glycine + L-Asparagine  (c0ra)
   Genes: fig|6666666.1104744.peg.65 or fig|6666666.1104744.peg.469

106. Taurodeoxycholate amidohydrolase (rxn03095_c0ra), EC 3.5.1.24
   Taurodeoxycholate + H2O <-> Deoxycholate + Taurine  (c0ra)
   Genes: fig|6666666.1104744.peg.2012

107. N(alpha)-Benzyloxycarbonyl-L-leucine urethanehydrolase (rxn01854_c0ra), EC 3.5.1.64
   N(alpha)-Benzyloxycarbonyl-L-leucine + H2O + H+ <-> Phenylcarbinol + CO2 + L-Leucine  (c0ra)
   Genes: fig|6666666.1104744.peg.4072

108. L-Histidinol:NAD+ oxidoreductase (rxn00859_c0ra), EC 1.1.1.23
   H2O + 2 NAD + L-Histidinol <-> 2 NADH + 3 H+ + L-Histidine  (c0ra)
   Genes: fig|6666666.1104744.peg.2289

109. thiazole phosphate synthesis (rxn09310_c0ra)
   ATP + L-Tyrosine + L-Cysteine + 1-deoxy-D-xylulose5-phosphate -> 4-Hydroxy-benzylalcohol + H2O + CO2 + PPi + AMP + L-Alanine + 2 H+ + 4-Methyl-5--2-phosphoethyl-thiazole  (c0ra)
   Genes: unknown gene and (fig|6666666.1104744.peg.2329) and (fig|6666666.1104744.peg.2328) and unknown gene and (fig|6666666.1104744.peg.1859 or fig|6666666.1104744.peg.1120) and unknown gene

110. FACOAL160(ISO) (rxn05250_c0ra), EC 6.2.1.3
   fa6 + ATP + CoA -> AMP + fa6coa + PPi  (c0ra)
   Genes: fig|6666666.1104744.peg.945 or fig|6666666.1104744.peg.1131 or fig|6666666.1104744.peg.1270 or fig|6666666.1104744.peg.3146

111. isohexadecanoyl-1-acylglycerol-3-phosphate O-acyltransferase (rxn10219_c0ra), EC 2.3.1.51
   1-isohexadecanoyl-sn-glycerol 3-phosphate + fa6coa -> CoA + H+ + 1,2-diisohexadecanoyl-sn-glycerol 3-phosphate  (c0ra)
   Genes: fig|6666666.1104744.peg.1269

112. isohexadecanoyl-phosphatidate cytidylyltransferase (rxn10225_c0ra), EC 2.7.7.41
   1,2-diisohexadecanoyl-sn-glycerol 3-phosphate + CTP <-> PPi + H+ + CDP-1,2-diisohexadecanoylglycerol  (c0ra)
   Genes: fig|6666666.1104744.peg.2297

113. isohexadecanoyl-CDPdiacylglycerol-serine O-phosphatidyltransferase (rxn10231_c0ra), EC 2.7.8.8
   CDP-1,2-diisohexadecanoylglycerol + L-Serine -> Diisohexadecanoylphosphatidylserine + CMP + 2 H+  (c0ra)
   Genes: fig|6666666.1104744.peg.360

114. isohexadecanoyl-phosphatidylserine decarboxylase (rxn10237_c0ra), EC 4.1.1.65
   2 H+ + Diisohexadecanoylphosphatidylserine <-> Diisohexadecanoylphosphatidylethanolamine + CO2  (c0ra)
   Genes: fig|6666666.1104744.peg.358

115. isohexadecanoyl-CDPdiacylglycerol:sn-glycerol-3-phosphate 3-phosphatidyltransferase (rxn10264_c0ra), EC 2.7.8.5
   Glycerol-3-phosphate + CDP-1,2-diisohexadecanoylglycerol <-> Diisohexadecanoylphosphatidylglycerophosphate + CMP  (c0ra)
   Genes: fig|6666666.1104744.peg.2383

116. isohexadecanoyl-Diacylglycerol kinase (rxn10258_c0ra), EC 2.7.1.107
   1,2-Diisohexadecanoyl-sn-glycerol + ATP <-> ADP + 1,2-diisohexadecanoyl-sn-glycerol 3-phosphate  (c0ra)
   Genes: fig|6666666.1104744.peg.1988

117. 14-methyl-pentadecanoyl-ACP:[acyl-carrier-protein] transferase (rxn05456_c0ra), EC 2.3.1.0
   14-methyl-pentadecanoyl-ACP + CoA + 2 H+ <-> fa6coa + ACP  (c0ra)
   Genes: fig|6666666.1104744.peg.3393 or fig|6666666.1104744.peg.956 or fig|6666666.1104744.peg.951

118. Acyl carrier protein acetyltransferase (rxn05457_c0ra)
   Myristoyl-ACP + CoA <-> Myristoyl-CoA + ACP  (c0ra)
   Genes: fig|6666666.1104744.peg.951 or fig|6666666.1104744.peg.956 or fig|6666666.1104744.peg.3393

119. myristoyl-1-acylglycerol-3-phosphate O-acyltransferase (rxn10212_c0ra), EC 2.3.1.51
   H+ + Myristoyl-CoA + 1-tetradecanoyl-sn-glycerol 3-phosphate -> CoA + 1,2-ditetradecanoyl-sn-glycerol 3-phosphate  (c0ra)
   Genes: fig|6666666.1104744.peg.1269

120. CDP-diacylglycerol synthetase (n-C14:0) (rxn08307_c0ra), EC 2.7.7.41
   CTP + 1,2-ditetradecanoyl-sn-glycerol 3-phosphate <-> PPi + H+ + CDP-1,2-ditetradecanoylglycerol  (c0ra)
   Genes: fig|6666666.1104744.peg.2297

121. Phosphatidylserine syntase (n-C14:0) (rxn09206_c0ra), EC 2.7.8.8
   CDP-1,2-ditetradecanoylglycerol + L-Serine -> phosphatidylserine ditetradecanoyl + CMP + 2 H+  (c0ra)
   Genes: fig|6666666.1104744.peg.360

122. Phosphatidylserine decarboxylase (n-C14:0) (rxn09198_c0ra), EC 4.1.1.65
   2 H+ + phosphatidylserine ditetradecanoyl <-> phosphatidylethanolamine ditetradecanoyl + CO2  (c0ra)
   Genes: fig|6666666.1104744.peg.358

123. Phosphatidylglycerol synthase (n-C14:0) (rxn09109_c0ra), EC 2.7.8.5
   Glycerol-3-phosphate + CDP-1,2-ditetradecanoylglycerol <-> Phosphatidylglycerophosphate ditetradecanoyl + CMP  (c0ra)
   Genes: fig|6666666.1104744.peg.2383

124. diacylglycerol kinase (n-C14:0) (rxn08295_c0ra), EC 2.7.1.107
   1,2-Diacyl-sn-glycerol ditetradecanoyl + ATP <-> ADP + 1,2-ditetradecanoyl-sn-glycerol 3-phosphate  (c0ra)
   Genes: fig|6666666.1104744.peg.1988

125. stearyl-ACP:[acyl-carrier-protein] transferase (rxn05459_c0ra), EC 2.3.1.3
   Octodecanoyl-ACP + CoA + H+ <-> strcoa + ACP  (c0ra)
   Genes: fig|6666666.1104744.peg.951 or fig|6666666.1104744.peg.3393 or fig|6666666.1104744.peg.956

126. stearoyl-1-acylglycerol-3-phosphate O-acyltransferase (rxn10213_c0ra), EC 2.3.1.51
   1-octadecanoyl-sn-glycerol 3-phosphate + H+ + strcoa -> 1,2-dioctadecanoyl-sn-glycerol 3-phosphate + CoA  (c0ra)
   Genes: fig|6666666.1104744.peg.1269

127. CDP-diacylglycerol synthetase (n-C18:0) (rxn08311_c0ra), EC 2.7.7.41
   CTP + 1,2-dioctadecanoyl-sn-glycerol 3-phosphate <-> CDP-1,2-dioctadecanoylglycerol + PPi + H+  (c0ra)
   Genes: fig|6666666.1104744.peg.2297

128. Phosphatidylserine syntase (n-C18:0) (rxn09210_c0ra), EC 2.7.8.8
   L-Serine + CDP-1,2-dioctadecanoylglycerol -> CMP + 2 H+ + phosphatidylserine dioctadecanoyl  (c0ra)
   Genes: fig|6666666.1104744.peg.360

129. Phosphatidylserine decarboxylase (n-C18:0) (rxn09202_c0ra), EC 4.1.1.65
   phosphatidylserine dioctadecanoyl + 2 H+ <-> phosphatidylethanolamine dioctadecanoyl + CO2  (c0ra)
   Genes: fig|6666666.1104744.peg.358

130. Phosphatidylglycerol synthase (n-C18:0) (rxn09113_c0ra), EC 2.7.8.5
   Glycerol-3-phosphate + CDP-1,2-dioctadecanoylglycerol <-> Phosphatidylglycerophosphate dioctadecanoyl + CMP  (c0ra)
   Genes: fig|6666666.1104744.peg.2383

131. phosphatidylglycerol phosphate phosphatase (n-C18:0) (rxn09106_c0ra), EC 3.1.3.27
   Phosphatidylglycerophosphate dioctadecanoyl + H2O -> Phosphatidylglycerol dioctadecanoyl + H+ + Phosphate  (c0ra)
   Genes: unknown gene

132. stearoyl-cardiolipin synthase (rxn10336_c0ra)
   2 Phosphatidylglycerol dioctadecanoyl -> Stearoylcardiolipin (B. subtilis) + Glycerol  (c0ra)
   Genes: unknown gene

133. diacylglycerol kinase (n-C18:0) (rxn08299_c0ra), EC 2.7.1.107
   1,2-Diacyl-sn-glycerol dioctadecanoyl + ATP <-> ADP + 1,2-dioctadecanoyl-sn-glycerol 3-phosphate  (c0ra)
   Genes: fig|6666666.1104744.peg.1988

134. stearoyl-CoA desaturase (n-C18:0CoA -> n-C18:1CoA) (rxn09458_c0ra)
   NADPH + O2 + 2 H+ + strcoa <-> 2 H2O + NADP + Octadecenoyl-CoA  (c0ra)

135. Fatty acid oxidation (double bond on even num. carbon), peroxisomal (rxn09468_c0ra)
   8 H2O + 8 NAD + NADPH + 8 O2 + 8 CoA + Octadecenoyl-CoA <-> 8 NADH + NADP + 9 Acetyl-CoA + 8 H2O2 + 8 H+  (c0ra)

136. (1-Hydroxycyclohexan-1-yl)acetyl-CoA cyclohexanone-lyase (rxn01599_c0ra), EC 4.1.3.35
   (1-Hydroxycyclohexan-1-yl)acetyl-CoA <-> Cyclohexanone + Acetyl-CoA + H+  (c0ra)
   Genes: fig|6666666.1104744.peg.401

137. pyruvate ferredoxin oxidoreductase (rxn05938_c0ra), EC 1.2.7.1
   Reducedferredoxin + CO2 + Acetyl-CoA + H+ <-> Oxidizedferredoxin + CoA + Pyruvate  (c0ra)
   Genes: fig|6666666.1104744.peg.37

138. 2-Acetolactate pyruvate-lyase (carboxylating) (rxn02185_c0ra), EC 2.2.1.6
   ALCTT + TPP <-> Pyruvate + 2-Hydroxyethyl-ThPP  (c0ra)
   Genes: (fig|6666666.1104744.peg.526) and (fig|6666666.1104744.peg.644 or fig|6666666.1104744.peg.524)

139. menaquinone biosynthesis protein related (rxn04675_c0ra), EC 2.5.1.64, 4.1.1.71, 4.1.3.-
   SHCHC + CO2 + Pyruvate -> 2-Oxoglutarate + H+ + Isochorismate  (c0ra)
   Genes: unknown gene

140. 2-oxoglutarate synthase (rev) (rxn05939_c0ra), EC 1.2.7.3
   CO2 + H+ + Succinyl-CoA + Reducedferredoxin <-> CoA + 2-Oxoglutarate + Oxidizedferredoxin  (c0ra)

141. (S)-2-Aceto-2-hydroxybutanoate pyruvate-lyase (carboxylating) (rxn03194_c0ra), EC 2.2.1.6
   2-Oxobutyrate + 2-Hydroxyethyl-ThPP <-> 2-Aceto-2-hydroxybutanoate + TPP  (c0ra)
   Genes: (fig|6666666.1104744.peg.524 or fig|6666666.1104744.peg.644) and (fig|6666666.1104744.peg.526)

142. Acetyl-CoA:carbon-dioxide ligase (ADP-forming) (rxn06673_c0ra), EC 6.4.1.2
   Acetyl-CoA + Carboxybiotin-carboxyl-carrier protein -> Malonyl-CoA + Holo-[carboxylase]  (c0ra)
   Genes: (fig|6666666.1104744.peg.664 or fig|6666666.1104744.peg.3405) and (fig|6666666.1104744.peg.3406 or fig|6666666.1104744.peg.664)

143. biotin-carboxyl-carrier-protein:carbon-dioxide ligase (ADP-forming) (rxn06672_c0ra), EC 6.3.4.14
   H2CO3 + Holo-[carboxylase] + ATP <-> Carboxybiotin-carboxyl-carrier protein + ADP + Phosphate + H+  (c0ra)
   Genes: unknown gene and (fig|6666666.1104744.peg.3360) and (fig|6666666.1104744.peg.3404) and (fig|6666666.1104744.peg.3401)

144. Acetyl-CoA:maltose O-acetyltransferase (rxn01133_c0ra), EC 2.3.1.79
   Acetyl-CoA + Maltose -> Acetyl-maltose + CoA  (c0ra)
   Genes: fig|6666666.1104744.peg.793 or fig|6666666.1104744.peg.1726

145. 13-methyl-tetra-decanoyl-ACP:[acyl-carrier-protein] transferase (rxn05453_c0ra), EC 2.3.1.0
   CoA + 2 H+ + 13-methyl-tetra-decanoyl-ACP <-> fa3coa + ACP  (c0ra)
   Genes: fig|6666666.1104744.peg.956 or fig|6666666.1104744.peg.3393 or fig|6666666.1104744.peg.951

146. isopentadecanoyl-1-acylglycerol-3-phosphate O-acyltransferase (rxn10217_c0ra), EC 2.3.1.51
   1-isopentadecanoyl-sn-glycerol 3-phosphate + fa3coa -> CoA + H+ + 1,2-diisopentadecanoyl-sn-glycerol 3-phosphate  (c0ra)
   Genes: fig|6666666.1104744.peg.1269

147. isopentadecanoyl-Diacylglycerol kinase (rxn10256_c0ra), EC 2.7.1.107
   1,2-Diisopentadecanoyl-sn-glycerol + ATP <-> 1,2-diisopentadecanoyl-sn-glycerol 3-phosphate + ADP  (c0ra)
   Genes: fig|6666666.1104744.peg.1988

148. isopentadecanoyl-phosphatidate cytidylyltransferase (rxn10223_c0ra), EC 2.7.7.41
   CTP + 1,2-diisopentadecanoyl-sn-glycerol 3-phosphate <-> PPi + H+ + CDP-1,2-diisopentadecanoylglycerol  (c0ra)
   Genes: fig|6666666.1104744.peg.2297

149. isopentadecanoyl-CDPdiacylglycerol:sn-glycerol-3-phosphate 3-phosphatidyltransferase (rxn10262_c0ra), EC 2.7.8.5
   Glycerol-3-phosphate + CDP-1,2-diisopentadecanoylglycerol <-> Diisopentadecanoylphosphatidylglycerophosphate + CMP  (c0ra)
   Genes: fig|6666666.1104744.peg.2383

150. isopentadecanoyl-CDPdiacylglycerol-serine O-phosphatidyltransferase (rxn10229_c0ra), EC 2.7.8.8
   L-Serine + CDP-1,2-diisopentadecanoylglycerol -> CMP + 2 H+ + Diisopentadecanoylphosphatidylserine  (c0ra)
   Genes: fig|6666666.1104744.peg.360

151. isopentadecanoyl-phosphatidylserine decarboxylase (rxn10235_c0ra), EC 4.1.1.65
   Diisopentadecanoylphosphatidylserine + 2 H+ <-> Diisopentadecanoylphosphatidylethanolamine + CO2  (c0ra)
   Genes: fig|6666666.1104744.peg.358

152. 2-methylbutanoyl-CoA:[acyl-carrier-protein] transferase (rxn05358_c0ra), EC 2.3.1.0
   2-Methylbutyryl-CoA + ACP <-> 2-methylbutyryl-ACP + CoA + H+  (c0ra)
   Genes: fig|6666666.1104744.peg.3393 or fig|6666666.1104744.peg.956 or fig|6666666.1104744.peg.951

153. 4-methyl-3-oxo-hexanoyl-ACP:malonyl-[acyl-carrier-protein] C-acyltransferase (decarboxylating) (rxn05359_c0ra), EC 2.3.1.0
   Malonyl-acyl-carrierprotein- + 2-methylbutyryl-ACP -> 4-methyl-3-oxo-hexanoyl-ACP + CO2 + ACP  (c0ra)
   Genes: (fig|6666666.1104744.peg.3394) and (fig|6666666.1104744.peg.3400 or fig|6666666.1104744.peg.2093)

154. 2-methylpropionyl-CoA:[acyl-carrier-protein] transferase (rxn05408_c0ra), EC 2.3.1.0
   Isobutyryl-CoA + ACP <-> isobutyryl-ACP + CoA + H+  (c0ra)
   Genes: fig|6666666.1104744.peg.956 or fig|6666666.1104744.peg.3393 or fig|6666666.1104744.peg.951

155. 2-methylpropionyl-ACP:malonyl-[acyl-carrier-protein] C-acyltransferase (decarboxylating) (rxn05409_c0ra), EC 2.3.1.0
   Malonyl-acyl-carrierprotein- + isobutyryl-ACP -> 4-methyl-3-oxo-pentanoyl-ACP + CO2 + ACP  (c0ra)
   Genes: (fig|6666666.1104744.peg.3394) and (fig|6666666.1104744.peg.3400 or fig|6666666.1104744.peg.2093)

156. 14-methyl-hexa-decanoyl-ACP:[acyl-carrier-protein] transferase (rxn05452_c0ra), EC 2.3.1.0
   14-methyl-hexa-decanoyl-ACP + CoA + 2 H+ <-> fa12coa + ACP  (c0ra)
   Genes: fig|6666666.1104744.peg.951 or fig|6666666.1104744.peg.956 or fig|6666666.1104744.peg.3393

157. anteisoheptadecanoyl-1-acylglycerol-3-phosphate O-acyltransferase (rxn10215_c0ra), EC 2.3.1.51
   1-anteisoheptadecanoyl-sn-glycerol 3-phosphate + fa12coa -> CoA + H+ + 1,2-dianteisoheptadecanoyl-sn-glycerol 3-phosphate  (c0ra)
   Genes: fig|6666666.1104744.peg.1269

158. anteisoheptadecanoyl-Diacylglycerol kinase (rxn10254_c0ra), EC 2.7.1.107
   1,2-Dianteisoheptadecanoyl-sn-glycerol + ATP <-> 1,2-dianteisoheptadecanoyl-sn-glycerol 3-phosphate + ADP  (c0ra)
   Genes: fig|6666666.1104744.peg.1988

159. anteisoheptadecanoyl-phosphatidate cytidylyltransferase (rxn10221_c0ra), EC 2.7.7.41
   CTP + 1,2-dianteisoheptadecanoyl-sn-glycerol 3-phosphate <-> PPi + H+ + CDP-1,2-dianteisoheptadecanoylglycerol  (c0ra)
   Genes: fig|6666666.1104744.peg.2297

160. anteisoheptadecanoyl-CDPdiacylglycerol-serine O-phosphatidyltransferase (rxn10227_c0ra), EC 2.7.8.8
   CDP-1,2-dianteisoheptadecanoylglycerol + L-Serine -> Dianteisoheptadecanoylphosphatidylserine + CMP + 2 H+  (c0ra)
   Genes: fig|6666666.1104744.peg.360

161. anteisoheptadecanoyl-phosphatidylserine decarboxylase (rxn10233_c0ra), EC 4.1.1.65
   2 H+ + Dianteisoheptadecanoylphosphatidylserine <-> Dianteisoheptadecanoylphosphatidylethanolamine + CO2  (c0ra)
   Genes: fig|6666666.1104744.peg.358

162. anteisoheptadecanoyl-CDPdiacylglycerol:sn-glycerol-3-phosphate 3-phosphatidyltransferase (rxn10260_c0ra), EC 2.7.8.5
   Glycerol-3-phosphate + CDP-1,2-dianteisoheptadecanoylglycerol <-> Dianteisoheptadecanoylphosphatidylglycerophosphate + CMP  (c0ra)
   Genes: fig|6666666.1104744.peg.2383

163. anteisoheptadecanoyl-Phosphatidylglycerophosphate phosphohydrolase (rxn10266_c0ra), EC 3.1.3.27
   Dianteisoheptadecanoylphosphatidylglycerophosphate + H2O -> Dianteisoheptadecanoylphosphatidylglycerol + Phosphate + H+  (c0ra)
   Genes: unknown gene

164. anteisoheptadecanoyl-cardiolipin synthase (rxn10338_c0ra)
   2 Dianteisoheptadecanoylphosphatidylglycerol -> Anteisoheptadecanoylcardiolipin (B. subtilis) + Glycerol  (c0ra)
   Genes: unknown gene

165. anteisoheptadecanoyl-glycerol-3-phosphate O-acyltransferase (rxn10206_c0ra), EC 2.3.1.15
   Glycerol-3-phosphate + fa12coa -> 1-anteisoheptadecanoyl-sn-glycerol 3-phosphate + CoA  (c0ra)
   Genes: unknown gene

166. 12-methyl-tetra-decanoyl-ACP:[acyl-carrier-protein] transferase (rxn05451_c0ra), EC 2.3.1.0
   12-methyl-tetra-decanoyl-ACP + CoA + 2 H+ <-> fa4coa + ACP  (c0ra)
   Genes: fig|6666666.1104744.peg.956 or fig|6666666.1104744.peg.3393 or fig|6666666.1104744.peg.951

167. anteisopentadecanoyl-1-acylglycerol-3-phosphate O-acyltransferase (rxn10218_c0ra), EC 2.3.1.51
   1-anteisopentadecanoyl-sn-glycerol 3-phosphate + fa4coa -> CoA + H+ + 1,2-dianteisopentadecanoyl-sn-glycerol 3-phosphate  (c0ra)
   Genes: fig|6666666.1104744.peg.1269

168. anteisopentadecanoyl-phosphatidate cytidylyltransferase (rxn10224_c0ra), EC 2.7.7.41
   1,2-dianteisopentadecanoyl-sn-glycerol 3-phosphate + CTP <-> PPi + H+ + CDP-1,2-dianteisopentadecanoylglycerol  (c0ra)
   Genes: fig|6666666.1104744.peg.2297

169. anteisopentadecanoyl-CDPdiacylglycerol-serine O-phosphatidyltransferase (rxn10230_c0ra), EC 2.7.8.8
   CDP-1,2-dianteisopentadecanoylglycerol + L-Serine -> Dianteisopentadecanoylphosphatidylserine + CMP + 2 H+  (c0ra)
   Genes: fig|6666666.1104744.peg.360

170. anteisopentadecanoyl-phosphatidylserine decarboxylase (rxn10236_c0ra), EC 4.1.1.65
   2 H+ + Dianteisopentadecanoylphosphatidylserine <-> Dianteisopentadecanoylphosphatidylethanolamine + CO2  (c0ra)
   Genes: fig|6666666.1104744.peg.358

171. anteisopentadecanoyl-CDPdiacylglycerol:sn-glycerol-3-phosphate 3-phosphatidyltransferase (rxn10263_c0ra), EC 2.7.8.5
   Glycerol-3-phosphate + CDP-1,2-dianteisopentadecanoylglycerol <-> Dianteisopentadecanoylphosphatidylglycerophosphate + CMP  (c0ra)
   Genes: fig|6666666.1104744.peg.2383

172. anteisopentadecanoyl-Diacylglycerol kinase (rxn10257_c0ra), EC 2.7.1.107
   1,2-Dianteisopentadecanoyl-sn-glycerol + ATP <-> ADP + 1,2-dianteisopentadecanoyl-sn-glycerol 3-phosphate  (c0ra)
   Genes: fig|6666666.1104744.peg.1988

173. 12-methyl-tridecanoyl-ACP:[acyl-carrier-protein] transferase (rxn05455_c0ra), EC 2.3.1.0
   CoA + 2 H+ + 12-methyl-tridecanoyl-ACP <-> fa1coa + ACP  (c0ra)
   Genes: fig|6666666.1104744.peg.956 or fig|6666666.1104744.peg.3393 or fig|6666666.1104744.peg.951

174. isotetradecanoyl-1-acylglycerol-3-phosphate O-acyltransferase (rxn10216_c0ra), EC 2.3.1.51
   fa1coa + 1-isotetradecanoyl-sn-glycerol 3-phosphate -> CoA + H+ + 1,2-diisotetradecanoyl-sn-glycerol 3-phosphate  (c0ra)
   Genes: fig|6666666.1104744.peg.1269

175. isotetradecanoyl-phosphatidate cytidylyltransferase (rxn10222_c0ra), EC 2.7.7.41
   1,2-diisotetradecanoyl-sn-glycerol 3-phosphate + CTP <-> PPi + H+ + CDP-1,2-diisotetradecanoylglycerol  (c0ra)
   Genes: fig|6666666.1104744.peg.2297

176. isotetradecanoyl-CDPdiacylglycerol-serine O-phosphatidyltransferase (rxn10228_c0ra), EC 2.7.8.8
   CDP-1,2-diisotetradecanoylglycerol + L-Serine -> Diisotetradecanoylphosphatidylserine + CMP + 2 H+  (c0ra)
   Genes: fig|6666666.1104744.peg.360

177. isotetradecanoyl-phosphatidylserine decarboxylase (rxn10234_c0ra), EC 4.1.1.65
   2 H+ + Diisotetradecanoylphosphatidylserine <-> Diisotetradecanoylphosphatidylethanolamine + CO2  (c0ra)
   Genes: fig|6666666.1104744.peg.358